One subsystem of Nostoc-punctiforme (paromita98/RECONSTRUCTION-OF-GENOME-SCALE-METABOLIC-MODEL), a genome-scale metabolic model of Nostoc punctiforme: 5 reactions and 1 gene.

1. Putrescine:oxygen oxidoreductase (deaminating), EC 1.4.3.22
   H2O + O2 + Putrescine → H2O2 + NH3 + 4-Aminobutanal  (cytosol)
   Genes: NC_010628_1_6115569_6113656
   KEGG R01151; MetaNetX MNXR103334

2. 1H-Imidazole-4-ethanamine:oxygen oxidoreductase (deaminating) (copper-containing), EC 1.4.3.22
   H2O + O2 + Histamine → H2O2 + NH3 + Imidazole acetaldehyde  (cytosol)
   Genes: NC_010628_1_6115569_6113656
   KEGG R02150; MetaNetX MNXR95850

3. Tryptamine:oxygen oxidoreductase(deaminating)(flavin-containing), EC 1.4.3.22
   H2O + O2 + Tryptamine → H2O2 + NH3 + Indoleacetaldehyde  (cytosol)
   Genes: NC_010628_1_6115569_6113656
   KEGG R02173; MetaNetX MNXR104952

4. primary-amine oxidase, EC 1.4.3.22
   H2O + O2 + 1,3-Propanediamine → H2O2 + NH3 + 3-Aminopropanal  (cytosol)
   Genes: NC_010628_1_6115569_6113656
   KEGG R03139; MetaNetX MNXR107977

5. rxn03639, EC 1.4.3.22
   H2O + O2 + N-Methylputrescine → H2O2 + NH3 + 4-Methylaminobutanal  (cytosol)
   Genes: NC_010628_1_6115569_6113656
   KEGG R05334; MetaNetX MNXR109492

Subsystem: N-methyl-Δ1-pyrrolinium cation biosynthesis